A KEGG organism pathway
Organism: Aminobacter sp. MSH1 (Prokaryotes > Bacteria > Alphaproteobacteria > Aminobacter)
Derived from the reference map by orthology, which does not show that the pathway is active here.

[Reaction sequence 1]
1) Pyruvate => (S)-2-Acetolactate. (S)-2-Acetolactate + CO2 <=> 2 Pyruvate (R00226, EC 2.2.1.6). Catalysed by acetolactate synthase I/II/III large subunit: aruI (CO731_00775), ilvG (CO731_02747), ilvI (CO731_02854); acetolactate synthase I/III small subunit: ilvH (CO731_02855).
2) (S)-2-Acetolactate <=> 3-Hydroxy-3-methyl-2-oxobutanoic acid (R05071, EC 1.1.1.86). Catalysed by ketol-acid reductoisomerase: ilvC (CO731_02871).
3) 3-Hydroxy-3-methyl-2-oxobutanoic acid => (R)-2,3-Dihydroxy-3-methylbutanoate. (R)-2,3-Dihydroxy-3-methylbutanoate + NADP+ <=> 3-Hydroxy-3-methyl-2-oxobutanoic acid + NADPH + H+ (R04440, EC 1.1.1.86). Catalysed by ketol-acid reductoisomerase: ilvC.
  Alternative to steps 2-3: (S)-2-Acetolactate => (R)-2,3-Dihydroxy-3-methylbutanoate. (R)-2,3-Dihydroxy-3-methylbutanoate + NADP+ <=> (S)-2-Acetolactate + NADPH + H+ (R04439, EC 1.1.1.86). Catalysed by ketol-acid reductoisomerase: ilvC.
4) (R)-2,3-Dihydroxy-3-methylbutanoate => 3-Methyl-2-oxobutanoic acid. (R)-2,3-Dihydroxy-3-methylbutanoate <=> 3-Methyl-2-oxobutanoic acid + H2O (R04441, EC 4.2.1.9). Catalysed by dihydroxy-acid dehydratase: ilvD (CO731_00549).
5) 3-Methyl-2-oxobutanoic acid <=> L-Valine. L-Valine + 2-Oxoglutarate <=> 3-Methyl-2-oxobutanoic acid + L-Glutamate (R01214, EC 2.6.1.42). Catalysed by branched-chain amino acid aminotransferase: ilvE_1 (CO731_01959), ilvE_3 (CO731_02441), ilvE_4 (CO731_04432).
6) New starting compound: 2-Oxobutanoate => (S)-2-Aceto-2-hydroxybutanoate. Pyruvate + 2-Oxobutanoate <=> (S)-2-Aceto-2-hydroxybutanoate + CO2 (R08648, EC 2.2.1.6). Catalysed by acetolactate synthase I/II/III large subunit: aruI, ilvG, ilvI; acetolactate synthase I/III small subunit: ilvH.
7) (S)-2-Aceto-2-hydroxybutanoate <=> (R)-3-Hydroxy-3-methyl-2-oxopentanoate (R05069, EC 1.1.1.86). Catalysed by ketol-acid reductoisomerase: ilvC.
8) (R)-3-Hydroxy-3-methyl-2-oxopentanoate => (R)-2,3-Dihydroxy-3-methylpentanoate. (R)-2,3-Dihydroxy-3-methylpentanoate + NADP+ <=> (R)-3-Hydroxy-3-methyl-2-oxopentanoate + NADPH + H+ (R05068, EC 1.1.1.86). Catalysed by ketol-acid reductoisomerase: ilvC.
9) (R)-2,3-Dihydroxy-3-methylpentanoate => (S)-3-Methyl-2-oxopentanoic acid. (R)-2,3-Dihydroxy-3-methylpentanoate <=> (S)-3-Methyl-2-oxopentanoic acid + H2O (R05070, EC 4.2.1.9). Catalysed by dihydroxy-acid dehydratase: ilvD.
10) (S)-3-Methyl-2-oxopentanoic acid <=> L-Isoleucine. L-Isoleucine + 2-Oxoglutarate <=> (S)-3-Methyl-2-oxopentanoic acid + L-Glutamate (R02199, EC 2.6.1.42). Catalysed by branched-chain amino acid aminotransferase: ilvE_1, ilvE_3, ilvE_4.

[Reaction sequence 2]
1) L-Aspartate => 4-Phospho-L-aspartate. ATP + L-Aspartate <=> ADP + 4-Phospho-L-aspartate (R00480, EC 2.7.2.4). Catalysed by aspartate kinase: ask (CO731_01898).
2) 4-Phospho-L-aspartate => L-Aspartate 4-semialdehyde. L-Aspartate 4-semialdehyde + Orthophosphate + NADP+ <=> 4-Phospho-L-aspartate + NADPH + H+ (R02291, EC 1.2.1.11). Catalysed by aspartate-semialdehyde dehydrogenase: asd2 (CO731_00973).
3) L-Aspartate 4-semialdehyde => (2S,4S)-4-Hydroxy-2,3,4,5-tetrahydrodipicolinate. L-Aspartate 4-semialdehyde + Pyruvate <=> (2S,4S)-4-Hydroxy-2,3,4,5-tetrahydrodipicolinate + H2O (R10147, EC 4.3.3.7). Catalysed by 4-hydroxy-tetrahydrodipicolinate synthase: dapA_1 (CO731_00596), yagE_1 (CO731_02609), dapA_3 (CO731_04308).
4) (2S,4S)-4-Hydroxy-2,3,4,5-tetrahydrodipicolinate => 2,3,4,5-Tetrahydrodipicolinate. 2,3,4,5-Tetrahydrodipicolinate + NAD+ + H2O <=> (2S,4S)-4-Hydroxy-2,3,4,5-tetrahydrodipicolinate + NADH + H+ (R04198, EC 1.17.1.8). Catalysed by 4-hydroxy-tetrahydrodipicolinate reductase: dapB (CO731_00794). Alternatively: 2,3,4,5-Tetrahydrodipicolinate + NADP+ + H2O <=> (2S,4S)-4-Hydroxy-2,3,4,5-tetrahydrodipicolinate + NADPH + H+ (R04199, EC 1.17.1.8). Catalysed by 4-hydroxy-tetrahydrodipicolinate reductase: dapB.
5) 2,3,4,5-Tetrahydrodipicolinate => N-Succinyl-2-L-amino-6-oxoheptanedioate. Succinyl-CoA + 2,3,4,5-Tetrahydrodipicolinate + H2O <=> CoA + N-Succinyl-2-L-amino-6-oxoheptanedioate (R04365, EC 2.3.1.117). Catalysed by 2,3,4,5-tetrahydropyridine-2,6-dicarboxylate N-succinyltransferase: dapD (CO731_05218).
6) N-Succinyl-2-L-amino-6-oxoheptanedioate => N-Succinyl-LL-2,6-diaminoheptanedioate. N-Succinyl-LL-2,6-diaminoheptanedioate + 2-Oxoglutarate <=> N-Succinyl-2-L-amino-6-oxoheptanedioate + L-Glutamate (R04475, EC 2.6.1.17). Catalysed by acetylornithine/N-succinyldiaminopimelate aminotransferase: argD (CO731_05040).
7) N-Succinyl-LL-2,6-diaminoheptanedioate => LL-2,6-Diaminoheptanedioate. N-Succinyl-LL-2,6-diaminoheptanedioate + H2O <=> Succinate + LL-2,6-Diaminoheptanedioate (R02734, EC 3.5.1.18). Catalysed by succinyl-diaminopimelate desuccinylase: dapE_2 (CO731_02630), dapE_3 (CO731_03028), dapE_4 (CO731_05220).
8) LL-2,6-Diaminoheptanedioate <=> meso-2,6-Diaminoheptanedioate (R02735, EC 5.1.1.7). Catalysed by diaminopimelate epimerase: dapF (CO731_01065).
9) meso-2,6-Diaminoheptanedioate => L-Lysine. meso-2,6-Diaminoheptanedioate <=> L-Lysine + CO2 (R00451, EC 4.1.1.20). Catalysed by diaminopimelate decarboxylase: lysA (CO731_01737).

[Reaction sequence 3 (genes listed for only part of it)]
1) L-Aspartate => 4-Phospho-L-aspartate. Reaction R00480 (ask), as in step 1 of reaction sequence 2.
2) 4-Phospho-L-aspartate => L-Aspartate 4-semialdehyde. Reaction R02291 (asd2), as in step 2 of reaction sequence 2.
3) L-Aspartate 4-semialdehyde => L-Homoserine. L-Homoserine + NAD+ <=> L-Aspartate 4-semialdehyde + NADH + H+ (R01773, EC 1.1.1.3). Catalysed by homoserine dehydrogenase: hom (CO731_03686). Alternatively: L-Homoserine + NADP+ <=> L-Aspartate 4-semialdehyde + NADPH + H+ (R01775, EC 1.1.1.3). Catalysed by homoserine dehydrogenase: hom.
4) L-Homoserine => O-Succinyl-L-homoserine. Succinyl-CoA + L-Homoserine <=> CoA + O-Succinyl-L-homoserine (R01777, EC 2.3.1.46). Catalysed by homoserine O-acetyltransferase/O-succinyltransferase: metX (CO731_01659); homoserine O-succinyltransferase/O-acetyltransferase: metA (CO731_01720).
5) O-Succinyl-L-homoserine => L-Cystathionine. O-Succinyl-L-homoserine + L-Cysteine <=> L-Cystathionine + Succinate (R03260, EC 2.5.1.48). Catalysed by cystathionine gamma-synthase: metB (CO731_05591).
6) From the product of step 3: L-Homoserine => O-Phospho-L-homoserine. ATP + L-Homoserine <=> ADP + O-Phospho-L-homoserine (R01771, EC 2.7.1.39). Catalysed by homoserine kinase type II: thrB (CO731_04551).
7) O-Phospho-L-homoserine => L-Cystathionine. Reaction R13363. No gene is listed for this step.
8) L-Cystathionine => L-Homocysteine. L-Cystathionine + H2O <=> L-Homocysteine + Ammonia + Pyruvate (R01286, EC 4.4.1.13). Catalysed by cysteine-S-conjugate beta-lyase: metC_2 (CO731_02632), metC_3 (CO731_04150).
9) L-Homocysteine => L-Methionine. 5-Methyltetrahydrofolate + L-Homocysteine <=> Tetrahydrofolate + L-Methionine (R00946, EC 2.1.1.13). Catalysed by 5-methyltetrahydrofolate--homocysteine methyltransferase: metH_1 (CO731_02122), acsE (CO731_02982), yitJ_2 (CO731_03002).

[Reaction sequence 4]
1) 5-Phospho-alpha-D-ribose 1-diphosphate => 1-(5-Phospho-D-ribosyl)-ATP. 1-(5-Phospho-D-ribosyl)-ATP + Diphosphate <=> ATP + 5-Phospho-alpha-D-ribose 1-diphosphate (R01071, EC 2.4.2.17). Catalysed by ATP phosphoribosyltransferase: hisG (CO731_04736).
2) 1-(5-Phospho-D-ribosyl)-ATP => Phosphoribosyl-AMP. 1-(5-Phospho-D-ribosyl)-ATP + H2O <=> Phosphoribosyl-AMP + Diphosphate (R04035, EC 3.6.1.31). Catalysed by phosphoribosyl-ATP pyrophosphohydrolase: hisE (CO731_00907).
3) Phosphoribosyl-AMP => 5-(5-Phospho-D-ribosylaminoformimino)-1-(5-phosphoribosyl)-imidazole-4-carboxamide. Phosphoribosyl-AMP + H2O <=> 5-(5-Phospho-D-ribosylaminoformimino)-1-(5-phosphoribosyl)-imidazole-4-carboxamide (R04037, EC 3.5.4.19). Catalysed by phosphoribosyl-AMP cyclohydrolase: CO731_03682.
4) 5-(5-Phospho-D-ribosylaminoformimino)-1-(5-phosphoribosyl)-imidazole-4-carboxamide <=> N-(5'-Phospho-D-1'-ribulosylformimino)-5-amino-1-(5''-phospho-D-ribosyl)-4-imidazolecarboxamide (R04640, EC 5.3.1.16). Catalysed by phosphoribosylformimino-5-aminoimidazole carboxamide ribotide isomerase: hisA (CO731_00909).
5) N-(5'-Phospho-D-1'-ribulosylformimino)-5-amino-1-(5''-phospho-D-ribosyl)-4-imidazolecarboxamide => D-erythro-1-(Imidazol-4-yl)glycerol 3-phosphate. N-(5'-Phospho-D-1'-ribulosylformimino)-5-amino-1-(5''-phospho-D-ribosyl)-4-imidazolecarboxamide + L-Glutamine <=> D-erythro-1-(Imidazol-4-yl)glycerol 3-phosphate + 1-(5'-Phosphoribosyl)-5-amino-4-imidazolecarboxamide + L-Glutamate (R04558, EC 4.3.2.10). Catalysed by imidazole glycerol-phosphate synthase subunit HisF: hisF (CO731_00908); imidazole glycerol-phosphate synthase subunit HisH: hisH1 (CO731_00910).
6) D-erythro-1-(Imidazol-4-yl)glycerol 3-phosphate => 3-(Imidazol-4-yl)-2-oxopropyl phosphate. D-erythro-1-(Imidazol-4-yl)glycerol 3-phosphate <=> 3-(Imidazol-4-yl)-2-oxopropyl phosphate + H2O (R03457, EC 4.2.1.19). Catalysed by imidazoleglycerol-phosphate dehydratase: hisB (CO731_00912).
7) 3-(Imidazol-4-yl)-2-oxopropyl phosphate => L-Histidinol phosphate. L-Histidinol phosphate + 2-Oxoglutarate <=> 3-(Imidazol-4-yl)-2-oxopropyl phosphate + L-Glutamate (R03243, EC 2.6.1.9). Catalysed by histidinol-phosphate aminotransferase: hisC2_1 (CO731_00367), hisC2_2 (CO731_01721), hisC2_3 (CO731_04366), hisC2_4 (CO731_05419).
8) L-Histidinol phosphate => L-Histidinol. L-Histidinol phosphate + H2O <=> L-Histidinol + Orthophosphate (R03013, EC 3.1.3.15). Catalysed by histidinol-phosphatase: hisN_1 (CO731_02132).
9) L-Histidinol => L-Histidinal. L-Histidinol + NAD+ <=> L-Histidinal + NADH + H+ (R03012, EC 1.1.1.23). Catalysed by histidinol dehydrogenase: hisD (CO731_04915).
10) L-Histidinal => L-Histidine. L-Histidinal + H2O + NAD+ <=> L-Histidine + NADH + H+ (R01163, EC 1.1.1.23). Catalysed by histidinol dehydrogenase: hisD.

[Reaction sequence 5]
1) Phosphoenolpyruvate + D-Erythrose 4-phosphate => 2-Dehydro-3-deoxy-D-arabino-heptonate 7-phosphate. Phosphoenolpyruvate + D-Erythrose 4-phosphate + H2O <=> 2-Dehydro-3-deoxy-D-arabino-heptonate 7-phosphate + Orthophosphate (R01826, EC 2.5.1.54). Catalysed by 3-deoxy-7-phosphoheptulonate synthase: aroH (CO731_03261).
2) 2-Dehydro-3-deoxy-D-arabino-heptonate 7-phosphate => 3-Dehydroquinate. 2-Dehydro-3-deoxy-D-arabino-heptonate 7-phosphate <=> 3-Dehydroquinate + Orthophosphate (R03083, EC 4.2.3.4). Catalysed by 3-dehydroquinate synthase: aroB (CO731_01697).
3) 3-Dehydroquinate => 3-Dehydroshikimate. 3-Dehydroquinate <=> 3-Dehydroshikimate + H2O (R03084, EC 4.2.1.10). Catalysed by 3-dehydroquinate dehydratase II: aroQ_1 (CO731_03782), aroQ_2 (CO731_05314).
4) 3-Dehydroshikimate => Shikimate. Shikimate + NADP+ <=> 3-Dehydroshikimate + NADPH + H+ (R02413, EC 1.1.1.25). Catalysed by shikimate dehydrogenase: aroE (CO731_00927).
5) Shikimate => Shikimate 3-phosphate. ATP + Shikimate <=> ADP + Shikimate 3-phosphate (R02412, EC 2.7.1.71). Catalysed by shikimate kinase: aroK (CO731_01696).
6) Shikimate 3-phosphate => 5-O-(1-Carboxyvinyl)-3-phosphoshikimate. Phosphoenolpyruvate + Shikimate 3-phosphate <=> Orthophosphate + 5-O-(1-Carboxyvinyl)-3-phosphoshikimate (R03460, EC 2.5.1.19). Catalysed by 3-phosphoshikimate 1-carboxyvinyltransferase: aroA (CO731_00769).
7) 5-O-(1-Carboxyvinyl)-3-phosphoshikimate => Chorismate. 5-O-(1-Carboxyvinyl)-3-phosphoshikimate <=> Chorismate + Orthophosphate (R01714, EC 4.2.3.5). Catalysed by chorismate synthase: aroC (CO731_04578).

[Reaction sequence 6]
1) Chorismate => Anthranilate. Chorismate + Ammonia <=> Anthranilate + Pyruvate + H2O (R00985, EC 4.1.3.27). Catalysed by anthranilate synthase: trpE (CO731_02346). Alternatively: Chorismate + L-Glutamine <=> Anthranilate + Pyruvate + L-Glutamate (R00986, EC 4.1.3.27). Catalysed by anthranilate synthase: trpE.
2) Anthranilate => N-(5-Phospho-D-ribosyl)anthranilate. N-(5-Phospho-D-ribosyl)anthranilate + Diphosphate <=> Anthranilate + 5-Phospho-alpha-D-ribose 1-diphosphate (R01073, EC 2.4.2.18). Catalysed by anthranilate phosphoribosyltransferase: trpD (CO731_03364).
3) N-(5-Phospho-D-ribosyl)anthranilate <=> 1-(2-Carboxyphenylamino)-1-deoxy-D-ribulose 5-phosphate (R03509, EC 5.3.1.24). Catalysed by phosphoribosylanthranilate isomerase: trpF (CO731_00885).
4) 1-(2-Carboxyphenylamino)-1-deoxy-D-ribulose 5-phosphate => Indoleglycerol phosphate. 1-(2-Carboxyphenylamino)-1-deoxy-D-ribulose 5-phosphate <=> Indoleglycerol phosphate + CO2 + H2O (R03508, EC 4.1.1.48). Catalysed by indole-3-glycerol phosphate synthase: trpC (CO731_03363).
5) Indoleglycerol phosphate => L-Tryptophan. L-Serine + Indoleglycerol phosphate <=> L-Tryptophan + D-Glyceraldehyde 3-phosphate + H2O (R02722, EC 4.2.1.20). Catalysed by tryptophan synthase alpha chain: trpA (CO731_00887); tryptophan synthase beta chain: trpB (CO731_00886).

[Reaction sequence 7]
1) L-Glutamate => N-Acetyl-L-glutamate. Acetyl-CoA + L-Glutamate <=> CoA + N-Acetyl-L-glutamate (R00259, EC 2.3.1.1). Catalysed by glutamate N-acetyltransferase / amino-acid N-acetyltransferase: argJ (CO731_01885).
2) N-Acetyl-L-glutamate => N-Acetyl-L-glutamate 5-phosphate. ATP + N-Acetyl-L-glutamate <=> ADP + N-Acetyl-L-glutamate 5-phosphate (R02649, EC 2.7.2.8). Catalysed by acetylglutamate kinase: argB (CO731_05209).
3) N-Acetyl-L-glutamate 5-phosphate => N-Acetyl-L-glutamate 5-semialdehyde. N-Acetyl-L-glutamate 5-semialdehyde + Orthophosphate + NADP+ <=> N-Acetyl-L-glutamate 5-phosphate + NADPH + H+ (R03443, EC 1.2.1.38). Catalysed by N-acetyl-gamma-glutamyl-phosphate reductase: argC (CO731_03936).
4) N-Acetyl-L-glutamate 5-semialdehyde => N-Acetylornithine. N-Acetylornithine + 2-Oxoglutarate <=> N-Acetyl-L-glutamate 5-semialdehyde + L-Glutamate (R02283, EC 2.6.1.11). Catalysed by acetylornithine/N-succinyldiaminopimelate aminotransferase: argD.
5) N-Acetylornithine => L-Ornithine. N-Acetylornithine + H2O <=> Acetate + L-Ornithine (R00669, EC 3.5.1.16). Catalysed by acetylornithine deacetylase: argE (CO731_05320). Alternatively: N-Acetylornithine + L-Glutamate <=> L-Ornithine + N-Acetyl-L-glutamate (R02282, EC 2.3.1.35). Catalysed by glutamate N-acetyltransferase / amino-acid N-acetyltransferase: argJ.

[Reaction sequence 8]
1) Glycerone phosphate <=> D-Glyceraldehyde 3-phosphate. D-Glyceraldehyde 3-phosphate <=> Glycerone phosphate (R01015, EC 5.3.1.1). Catalysed by triosephosphate isomerase (TIM): tpiA (CO731_03366).
2) D-Glyceraldehyde 3-phosphate <=> 3-Phospho-D-glyceroyl phosphate. D-Glyceraldehyde 3-phosphate + Orthophosphate + NAD+ <=> 3-Phospho-D-glyceroyl phosphate + NADH + H+ (R01061, EC 1.2.1.12). Catalysed by glyceraldehyde 3-phosphate dehydrogenase (phosphorylating): gap (CO731_01476).
3) 3-Phospho-D-glyceroyl phosphate <=> 3-Phospho-D-glycerate. ATP + 3-Phospho-D-glycerate <=> ADP + 3-Phospho-D-glyceroyl phosphate (R01512, EC 2.7.2.3). Catalysed by phosphoglycerate kinase: pgk (CO731_01472).
4) 3-Phospho-D-glycerate <=> 2-Phospho-D-glycerate. 2-Phospho-D-glycerate <=> 3-Phospho-D-glycerate (R01518, EC 5.4.2.11). Catalysed by 2,3-bisphosphoglycerate-dependent phosphoglycerate mutase: gpmA_1 (CO731_00795), gpmA_2 (CO731_04719).
5) 2-Phospho-D-glycerate <=> Phosphoenolpyruvate. 2-Phospho-D-glycerate <=> Phosphoenolpyruvate + H2O (R00658, EC 4.2.1.11). Catalysed by enolase 1/2/3: eno_1 (CO731_03376), eno_2 (CO731_04718).
6) Phosphoenolpyruvate => Pyruvate. ATP + Pyruvate <=> ADP + Phosphoenolpyruvate (R00200, EC 2.7.1.40). Catalysed by pyruvate kinase: ttuE (CO731_01420).

[Reaction sequence 9]
1) D-Fructose 6-phosphate + D-Glyceraldehyde 3-phosphate <=> D-Erythrose 4-phosphate + D-Xylulose 5-phosphate (R01067, EC 2.2.1.1). Catalysed by transketolase: tktA (CO731_01477).
2) D-Erythrose 4-phosphate + D-Fructose 6-phosphate <=> Sedoheptulose 7-phosphate + D-Glyceraldehyde 3-phosphate. Sedoheptulose 7-phosphate + D-Glyceraldehyde 3-phosphate <=> D-Erythrose 4-phosphate + D-Fructose 6-phosphate (R08575, EC 2.2.1.2). Catalysed by transaldolase: tal (CO731_01208).
3) Sedoheptulose 7-phosphate + D-Glyceraldehyde 3-phosphate <=> D-Ribose 5-phosphate + D-Xylulose 5-phosphate (R01641, EC 2.2.1.1). Catalysed by transketolase: tktA.
4) D-Xylulose 5-phosphate <=> D-Ribulose 5-phosphate. D-Ribulose 5-phosphate <=> D-Xylulose 5-phosphate (R01529, EC 5.1.3.1). Catalysed by ribulose-phosphate 3-epimerase: rpe (CO731_00473).
5) D-Ribulose 5-phosphate <=> D-Ribose 5-phosphate. D-Ribose 5-phosphate <=> D-Ribulose 5-phosphate (R01056, EC 5.3.1.6). Catalysed by ribose 5-phosphate isomerase A: rpiA (CO731_03258).

[Reaction sequence 10]
1) Oxaloacetate + Acetyl-CoA => Citrate. Citrate + CoA <=> Acetyl-CoA + H2O + Oxaloacetate (R00351, EC 2.3.3.1). Catalysed by citrate synthase: gltA_1 (CO731_03357), citA (CO731_03998).
2) Citrate => Isocitrate. Citrate <=> cis-Aconitate + H2O (R01325, EC 4.2.1.3). Catalysed by aconitate hydratase A / 2-methylisocitrate dehydratase: acnA_1 (CO731_01075), acnA_2 (CO731_01862). Then: Isocitrate <=> cis-Aconitate + H2O (R01900, EC 4.2.1.3). Catalysed by aconitate hydratase A / 2-methylisocitrate dehydratase: acnA_1, acnA_2. Alternatively: Citrate <=> Isocitrate (R01324, EC 4.2.1.3). Catalysed by aconitate hydratase A / 2-methylisocitrate dehydratase: acnA_1, acnA_2.
3) Isocitrate => 2-Oxoglutarate. Isocitrate + NADP+ <=> Oxalosuccinate + NADPH + H+ (R01899, EC 1.1.1.42). Catalysed by isocitrate dehydrogenase: icd (CO731_03868). Then: Oxalosuccinate <=> 2-Oxoglutarate + CO2 (R00268, EC 1.1.1.42). Catalysed by isocitrate dehydrogenase: icd. Alternatively: Isocitrate + NADP+ <=> 2-Oxoglutarate + CO2 + NADPH + H+ (R00267, EC 1.1.1.42). Catalysed by isocitrate dehydrogenase: icd. Alternatively: Isocitrate + NAD+ <=> 2-Oxoglutarate + CO2 + NADH + H+ (R00709, EC 1.1.1.41). Catalysed by isocitrate dehydrogenase (NAD+): hicd (CO731_01869).

[Reaction sequence 11]
1) 3-Phospho-D-glycerate <=> 3-Phosphonooxypyruvate. 3-Phospho-D-glycerate + NAD+ <=> 3-Phosphonooxypyruvate + NADH + H+ (R01513, EC 1.1.1.95). Catalysed by D-3-phosphoglycerate dehydrogenase / 2-oxoglutarate reductase: slcC (CO731_00587), serA (CO731_01345).
2) 3-Phosphonooxypyruvate <=> O-Phospho-L-serine. O-Phospho-L-serine + 2-Oxoglutarate <=> 3-Phosphonooxypyruvate + L-Glutamate (R04173, EC 2.6.1.52). Catalysed by phosphoserine aminotransferase: serC (CO731_01346).
3) O-Phospho-L-serine => L-Serine. O-Phospho-L-serine + H2O <=> L-Serine + Orthophosphate (R00582, EC 3.1.3.3). Catalysed by phosphoserine phosphatase: serB (CO731_02847).

[Reaction sequence 12]
1) L-Glutamate => L-Glutamyl 5-phosphate. ATP + L-Glutamate <=> ADP + L-Glutamyl 5-phosphate (R00239, EC 2.7.2.11). Catalysed by glutamate 5-kinase: proB (CO731_01272).
2) L-Glutamyl 5-phosphate => L-Glutamate 5-semialdehyde. L-Glutamate 5-semialdehyde + Orthophosphate + NADP+ <=> L-Glutamyl 5-phosphate + NADPH + H+ (R03313, EC 1.2.1.41). Catalysed by glutamate-5-semialdehyde dehydrogenase: proA (CO731_01273).
3) L-Glutamate 5-semialdehyde => (S)-1-Pyrroline-5-carboxylate. L-Glutamate 5-semialdehyde <=> (S)-1-Pyrroline-5-carboxylate + H2O (R03314). Non-enzymatic.
4) (S)-1-Pyrroline-5-carboxylate => L-Proline. L-Proline + NADP+ <=> (S)-1-Pyrroline-5-carboxylate + NADPH + H+ (R01251, EC 1.5.1.2). Catalysed by pyrroline-5-carboxylate reductase: proC (CO731_04819).

[Reaction sequence 13]
1) Carbamoyl phosphate + L-Ornithine => L-Citrulline. Carbamoyl phosphate + L-Ornithine <=> Orthophosphate + L-Citrulline (R01398, EC 2.1.3.3). Catalysed by ornithine carbamoyltransferase: argF_1 (CO731_03224), argF_2 (CO731_05039).
2) L-Citrulline + L-Aspartate => N-(L-Arginino)succinate. ATP + L-Citrulline + L-Aspartate <=> AMP + Diphosphate + N-(L-Arginino)succinate (R01954, EC 6.3.4.5). Catalysed by argininosuccinate synthase: argG (CO731_00960).
3) N-(L-Arginino)succinate => L-Arginine + Fumarate. N-(L-Arginino)succinate <=> Fumarate + L-Arginine (R01086, EC 4.3.2.1). Catalysed by argininosuccinate lyase: argH1_1 (CO731_01739), argH1_2 (CO731_05569).

[Reaction sequence 14]
1) L-Serine => O-Acetyl-L-serine. L-Serine + Acetyl-CoA <=> O-Acetyl-L-serine + CoA (R00586, EC 2.3.1.30). Catalysed by serine O-acetyltransferase: cysE (CO731_03803).
2) O-Acetyl-L-serine + Hydrogen sulfide => L-Cysteine. O-Acetyl-L-serine + Hydrogen sulfide <=> L-Cysteine + Acetate (R00897, EC 2.5.1.47). Catalysed by cysteine synthase: cysK1 (CO731_00072), cysK_2 (CO731_03635).

[Reaction sequence 15]
1) L-Serine + L-Homocysteine => L-Cystathionine. L-Serine + L-Homocysteine <=> L-Cystathionine + H2O (R01290, EC 4.2.1.22). Catalysed by cystathionine beta-synthase: cysK_1 (CO731_00550).
2) L-Cystathionine => L-Cysteine. L-Cystathionine + H2O <=> L-Cysteine + Ammonia + 2-Oxobutanoate (R01001, EC 4.4.1.1). Catalysed by cystathionine gamma-lyase: metC_1 (CO731_00551), mccB (CO731_02780).

[Reaction sequence 16]
1) Chorismate <=> Prephenate (R01715, EC 5.4.99.5). Catalysed by chorismate mutase: tyrA (CO731_00968).
2) Prephenate => Phenylpyruvate. Prephenate <=> Phenylpyruvate + H2O + CO2 (R01373, EC 4.2.1.51). Catalysed by prephenate dehydratase: pheA (CO731_05243).
3) Phenylpyruvate => L-Phenylalanine. L-Phenylalanine + 2-Oxoglutarate <=> Phenylpyruvate + L-Glutamate (R00694, EC 2.6.1.1, 2.6.1.9). Catalysed by aspartate aminotransferase: CO731_02511; histidinol-phosphate aminotransferase: hisC2_1, hisC2_2, hisC2_3, hisC2_4; aspartate aminotransferase: aspC_3 (CO731_05294).

[Reaction sequence 17 (genes listed for only part of it)]
1) Pyruvate => (R)-2-Methylmalate. Reaction R07399. No gene is listed for this step.
2) (R)-2-Methylmalate => 2-Methylmaleate. (R)-2-Methylmalate <=> 2-Methylmaleate + H2O (R03896, EC 4.2.1.35). Catalysed by 3-isopropylmalate/(R)-2-methylmalate dehydratase large subunit: leuC (CO731_01103); 3-isopropylmalate/(R)-2-methylmalate dehydratase small subunit: leuD (CO731_00984).
3) 2-Methylmaleate => D-erythro-3-Methylmalate. 2-Methylmaleate + H2O <=> D-erythro-3-Methylmalate (R03898, EC 4.2.1.35). Catalysed by 3-isopropylmalate/(R)-2-methylmalate dehydratase large subunit: leuC; 3-isopropylmalate/(R)-2-methylmalate dehydratase small subunit: leuD.
4) D-erythro-3-Methylmalate => 2-Oxobutanoate. 2-Oxobutanoate + CO2 + NADH + H+ <=> D-erythro-3-Methylmalate + NAD+ (R00994, EC 1.1.1.85). Catalysed by 3-isopropylmalate dehydrogenase: leuB (CO731_00979).

[Further reactions]
  N-Acetyl-L-citrulline => L-Citrulline. N-Acetyl-L-citrulline + H2O <=> Acetate + L-Citrulline (R09107, EC 3.5.1.16). Catalysed by acetylornithine deacetylase: argE.
  L-Threonine => 2-Oxobutanoate. L-Threonine <=> 2-Oxobutanoate + Ammonia (R00996, EC 4.3.1.19). Catalysed by threonine dehydratase: ilvA (CO731_03811), tdcB (CO731_04444), psdht_3 (CO731_05559).
  L-Methionine => S-Adenosyl-L-methionine. Orthophosphate + Diphosphate + S-Adenosyl-L-methionine <=> ATP + L-Methionine + H2O (R00177, EC 2.5.1.6). Catalysed by S-adenosylmethionine synthetase: metK (CO731_00033).
  S-Adenosyl-L-homocysteine => S-Ribosyl-L-homocysteine. S-Adenosyl-L-homocysteine + H2O <=> S-Ribosyl-L-homocysteine + Adenine (R00194, EC 3.2.2.9). Catalysed by adenosylhomocysteine nucleosidase: mtnN (CO731_04729).
  O-Phospho-L-homoserine => L-Threonine. O-Phospho-L-homoserine + H2O <=> L-Threonine + Orthophosphate (R01466, EC 4.2.3.1). Catalysed by threonine synthase: thrC (CO731_04543).
  D-Fructose 6-phosphate <=> D-Fructose 1,6-bisphosphate. ATP + D-Fructose 6-phosphate <=> ADP + D-Fructose 1,6-bisphosphate (R00756, EC 2.7.1.11). Catalysed by ATP-dependent phosphofructokinase / diphosphate-dependent phosphofructokinase: pfp (CO731_02003).
  D-Fructose 1,6-bisphosphate <=> D-Glyceraldehyde 3-phosphate. D-Fructose 1,6-bisphosphate <=> Glycerone phosphate + D-Glyceraldehyde 3-phosphate (R01068, EC 4.1.2.13). Catalysed by fructose-bisphosphate aldolase, class I: CO731_01471.
  Prephenate => 3-(4-Hydroxyphenyl)pyruvate. Prephenate + NAD+ <=> 3-(4-Hydroxyphenyl)pyruvate + CO2 + NADH + H+ (R01728, EC 1.3.1.12). Catalysed by cyclohexadieny/prephenate dehydrogenase: tyrC (CO731_01722).
  3-(4-Hydroxyphenyl)pyruvate => L-Tyrosine. L-Tyrosine + 2-Oxoglutarate <=> 3-(4-Hydroxyphenyl)pyruvate + L-Glutamate (R00734, EC 2.6.1.1, 2.6.1.9). Catalysed by aspartate aminotransferase: CO731_02511; histidinol-phosphate aminotransferase: hisC2_1, hisC2_2, hisC2_3, hisC2_4; aspartate aminotransferase: aspC_3.
  L-Arogenate => L-Tyrosine. L-Arogenate + NAD+ <=> L-Tyrosine + CO2 + NADH + H+ (R00732, EC 1.3.1.43). Catalysed by cyclohexadieny/prephenate dehydrogenase: tyrC.
  L-Arogenate => L-Phenylalanine. L-Arogenate <=> L-Phenylalanine + H2O + CO2 (R00691, EC 4.2.1.51). Catalysed by prephenate dehydratase: pheA.
  D-Ribose 5-phosphate => 5-Phospho-alpha-D-ribose 1-diphosphate. ATP + D-Ribose 5-phosphate <=> AMP + 5-Phospho-alpha-D-ribose 1-diphosphate (R01049, EC 2.7.6.1). Catalysed by ribose-phosphate pyrophosphokinase: prs (CO731_02424).
  Pyruvate => Oxaloacetate. ATP + Pyruvate + HCO3- <=> ADP + Orthophosphate + Oxaloacetate (R00344, EC 6.4.1.1). Catalysed by pyruvate carboxylase: cfiB (CO731_01302).
  3-Methyl-2-oxobutanoic acid => alpha-Isopropylmalate. alpha-Isopropylmalate + CoA <=> Acetyl-CoA + 3-Methyl-2-oxobutanoic acid + H2O (R01213, EC 2.3.3.13). Catalysed by 2-isopropylmalate synthase: leuA_1 (CO731_02338), leuA_2 (CO731_04239).
  alpha-Isopropylmalate => (2R,3S)-3-Isopropylmalate. (2R,3S)-3-Isopropylmalate <=> alpha-Isopropylmalate (R10170, EC 4.2.1.33). Catalysed by 3-isopropylmalate/(R)-2-methylmalate dehydratase large subunit: leuC; 3-isopropylmalate/(R)-2-methylmalate dehydratase small subunit: leuD.
  (2R,3S)-3-Isopropylmalate => 4-Methyl-2-oxopentanoate. (2R,3S)-3-Isopropylmalate + NAD+ <=> 4-Methyl-2-oxopentanoate + CO2 + NADH + H+ (R10052, EC 1.1.1.85). Catalysed by 3-isopropylmalate dehydrogenase: leuB.
  L-Aspartate <=> Oxaloacetate. L-Aspartate + 2-Oxoglutarate <=> Oxaloacetate + L-Glutamate (R00355, EC 2.6.1.1). Catalysed by aspartate aminotransferase: CO731_02511; aspartate aminotransferase: aspC_3.
  L-Aspartate => L-Asparagine. ATP + L-Aspartate + L-Glutamine + H2O <=> AMP + Diphosphate + L-Asparagine + L-Glutamate (R00578, EC 6.3.5.4). Catalysed by asparagine synthase (glutamine-hydrolysing): asnB (CO731_04041).
  L-Glutamate => L-Glutamine. ATP + L-Glutamate + Ammonia <=> ADP + Orthophosphate + L-Glutamine (R00253, EC 6.3.1.2). Catalysed by glutamine synthetase: puuA_1 (CO731_02046), glnA_1 (CO731_02095), glnII (CO731_03403), glnA_2 (CO731_03408), puuA_2 (CO731_04795), glnT (CO731_05434).
  L-Glutamine => L-Glutamate. 2 L-Glutamate + NADP+ <=> L-Glutamine + 2-Oxoglutarate + NADPH + H+ (R00114, EC 1.4.1.13). Catalysed by glutamate synthase (NADPH) large chain: gltB_1 (CO731_02138); glutamate synthase (NADPH) small chain: gltB_2 (CO731_02139).
  L-Threonine <=> Glycine. L-Threonine <=> Glycine + Acetaldehyde (R00751, EC 4.1.2.48). Catalysed by threonine aldolase: ltaE_1 (CO731_01961), ltaE_2 (CO731_02137).
  Glycine <=> L-Serine. 5,10-Methylenetetrahydrofolate + Glycine + H2O <=> Tetrahydrofolate + L-Serine (R00945, EC 2.1.2.1). Catalysed by glycine hydroxymethyltransferase: glyA1_1 (CO731_03971), glyA1_2 (CO731_04026), glyA1_3 (CO731_05441).
  L-Serine => Pyruvate. L-Serine <=> Pyruvate + Ammonia (R00220, EC 4.3.1.17, 4.3.1.19). Catalysed by L-serine dehydratase: sdaB (CO731_03324); threonine dehydratase: ilvA, tdcB, psdht_3.
  (S)-1-Pyrroline-5-carboxylate => L-Proline. L-Proline + NAD+ <=> (S)-1-Pyrroline-5-carboxylate + NADH + H+ (R01248, EC 1.5.1.2). Catalysed by pyrroline-5-carboxylate reductase: proC.
  O-Phospho-L-serine => L-Cysteine. O-Phospho-L-serine + Hydrogen sulfide <=> L-Cysteine + Orthophosphate (R07274, EC 2.5.1.47). Catalysed by cysteine synthase: cysK1, cysK_2.
  L-Phenylalanine => L-Tyrosine. Tetrahydrobiopterin + L-Phenylalanine + Oxygen <=> Dihydrobiopterin + L-Tyrosine + H2O (R01795, EC 1.14.16.1). Catalysed by phenylalanine-4-hydroxylase: phhA (CO731_05212).
  L-Histidinol => L-Histidine. L-Histidinol + 2 NAD+ + H2O <=> L-Histidine + 2 NADH + 2 H+ (R01158, EC 1.1.1.23). Catalysed by histidinol dehydrogenase: hisD.
  L-Leucine <=> 4-Methyl-2-oxopentanoate. L-Leucine + 2-Oxoglutarate <=> 4-Methyl-2-oxopentanoate + L-Glutamate (R01090, EC 2.6.1.42). Catalysed by branched-chain amino acid aminotransferase: ilvE_1, ilvE_3, ilvE_4.

The pathway described above: Biosynthesis of amino acids - Aminobacter sp. MSH1
KEGG pathway amih01230
Class: Pathway map

[Modules complete in this genome]
  Valine/isoleucine biosynthesis, pyruvate => valine / 2-oxobutanoate => isoleucine (M00019)
  Serine biosynthesis, glycerate-3P => serine (M00020)
  Cysteine biosynthesis, serine => cysteine (M00021)
  Shikimate pathway, phosphoenolpyruvate + erythrose-4P => chorismate (M00022)
  Tryptophan biosynthesis, chorismate => tryptophan (M00023)
  Histidine biosynthesis, PRPP => histidine (M00026)
  Ornithine biosynthesis, glutamate => ornithine (M00028)
  Cysteine biosynthesis, homocysteine + serine => cysteine (M00338)
  Citrate cycle, first carbon oxidation, oxaloacetate => 2-oxoglutarate (M00010)
  Glycolysis, core module involving three-carbon compounds (M00002)
  PRPP biosynthesis, ribose-5P => PRPP (M00005)
  Pentose phosphate pathway, non-oxidative phase, fructose-6P => ribose-5P (M00007)
  Proline biosynthesis, glutamate => proline (M00015)
  Lysine biosynthesis, succinyl-DAP pathway, aspartate => lysine (M00016)
  Methionine biosynthesis, aspartate => homoserine => methionine (M00017)
  Threonine biosynthesis, aspartate => homoserine => threonine (M00018)
  Isoleucine biosynthesis, threonine => 2-oxobutanoate => isoleucine (M00570)
  Leucine biosynthesis, 2-oxoisovalerate => 2-oxoisocaproate (M00432)
  Arginine biosynthesis, ornithine => arginine (M00844)
